Phenylalanine, tyrosine and tryptophan biosynthesis in Lacticaseibacillus pantheris DSM 15945 = JCM 12539 = NBRC 106106
Subsystem of Lactobacillus pantheris DSM 15945 = JCM 12539 = NBRC 106106 (Tjmoutinho/Lactobacillus), a genome-scale metabolic model of Lacticaseibacillus pantheris DSM 15945 = JCM 12539 = NBRC 106106. It holds 5 reactions and 6 genes.
The model file names no subsystems; reactions are grouped by the subsystem or pathway that their identifiers have in BiGG, VMH, KEGG or MetaCyc, so a group may be only a fragment of its pathway.

1. N-(5-Phospho-D-ribosyl)anthranilate:pyrophosphate phosphoribosyl-transferase, EC 2.4.2.18
   Anthranilate + PRPP => PPi + H+ + N-5-phosphoribosyl-anthranilate  (cytosol)
   Genes: 1423783_._3_._peg_._1681 or 1423783_._3_._peg_._1682

2. N-(5-Phospho-beta-D-ribosyl)anthranilate ketol-isomerase, EC 5.3.1.24
   N-5-phosphoribosyl-anthranilate <=> 1-(2-carboxyphenylamino)-1-deoxyribulose 5-phosphate  (cytosol)
   Genes: 1423783_._3_._peg_._1678

3. 1-(2-Carboxyphenylamino)-1-deoxy-D-ribulose-5-phosphate carboxy-lyase(cyclizing), EC 4.1.1.48
   H+ + 1-(2-carboxyphenylamino)-1-deoxyribulose 5-phosphate => H2O + CO2 + Indoleglycerol phosphate  (cytosol)
   Genes: 1423783_._3_._peg_._1679

4. (1S,2R)-1-C-(indol-3-yl)glycerol 3-phosphate D-glyceraldehyde-3-phosphate-lyase, EC 4.1.2.8, 4.2.1.20
   Indoleglycerol phosphate <=> Glyceraldehyde3-phosphate + indol  (cytosol)
   Genes: 1423783_._3_._peg_._1677 and 1423783_._3_._peg_._1683

5. L-serine hydro-lyase (adding indole; L-tryptophan-forming), EC 4.2.1.122, 4.2.1.20
   L-Serine + indol => H2O + L-Tryptophan  (cytosol)
   Genes: 1423783_._3_._peg_._1677 and 1423783_._3_._peg_._1683